Terpenoid backbone biosynthesis - Francisella tularensis subsp. holarctica LVS
KEGG pathway ftl00900
Organism: Francisella tularensis subsp. holarctica LVS (Prokaryotes > Bacteria > other Gammaproteobacteria > Francisella)
Projected from a reference pathway through KEGG orthologs, so not all of it need apply to this organism.
Class: Metabolism > Metabolism of terpenoids and polyketides

[C5 isoprenoid biosynthesis, non-mevalonate pathway (module M00096, partly present)]
(1) D-Glyceraldehyde 3-phosphate + Pyruvate <=> 1-Deoxy-D-xylulose 5-phosphate. Pyruvate + D-Glyceraldehyde 3-phosphate <=> 1-Deoxy-D-xylulose 5-phosphate + CO2 (R05636, EC 2.2.1.7). Catalysed by 1-deoxy-D-xylulose-5-phosphate synthase: FTL_1072.
(2) 1-Deoxy-D-xylulose 5-phosphate => 2-C-Methyl-D-erythritol 4-phosphate. 2-C-Methyl-D-erythritol 4-phosphate + NADP+ <=> 1-Deoxy-D-xylulose 5-phosphate + NADPH + H+ (R05688, EC 1.1.1.267). Catalysed by 1-deoxy-D-xylulose-5-phosphate reductoisomerase: FTL_0534.
(3) 2-C-Methyl-D-erythritol 4-phosphate => 4-(Cytidine 5'-diphospho)-2-C-methyl-D-erythritol. 2-C-Methyl-D-erythritol 4-phosphate + CTP <=> 4-(Cytidine 5'-diphospho)-2-C-methyl-D-erythritol + Diphosphate (R05633, EC 2.7.7.60). Catalysed by 2-C-methyl-D-erythritol 4-phosphate cytidylyltransferase: FTL_1525.
(4) 4-(Cytidine 5'-diphospho)-2-C-methyl-D-erythritol => 2-Phospho-4-(cytidine 5'-diphospho)-2-C-methyl-D-erythritol. 4-(Cytidine 5'-diphospho)-2-C-methyl-D-erythritol + ATP <=> 2-Phospho-4-(cytidine 5'-diphospho)-2-C-methyl-D-erythritol + ADP (R05634, EC 2.7.1.148). Catalysed by 4-diphosphocytidyl-2-C-methyl-D-erythritol kinase: FTL_0151.
(5) 2-Phospho-4-(cytidine 5'-diphospho)-2-C-methyl-D-erythritol => 2-C-Methyl-D-erythritol 2,4-cyclodiphosphate. 2-Phospho-4-(cytidine 5'-diphospho)-2-C-methyl-D-erythritol <=> 2-C-Methyl-D-erythritol 2,4-cyclodiphosphate + CMP (R05637, EC 4.6.1.12). Catalysed by 2-C-methyl-D-erythritol 2,4-cyclodiphosphate synthase: FTL_0833.
(6) 2-C-Methyl-D-erythritol 2,4-cyclodiphosphate => 1-Hydroxy-2-methyl-2-butenyl 4-diphosphate. 2-C-Methyl-D-erythritol 2,4-cyclodiphosphate + 2 Reduced ferredoxin <=> 1-Hydroxy-2-methyl-2-butenyl 4-diphosphate + H2O + 2 Oxidized ferredoxin (R08689, EC 1.17.7.1). Catalysed by (E)-4-hydroxy-3-methylbut-2-enyl-diphosphate synthase: FTL_0875. Alternatively: 1-Hydroxy-2-methyl-2-butenyl 4-diphosphate + H2O + Oxidized flavodoxin <=> 2-C-Methyl-D-erythritol 2,4-cyclodiphosphate + Reduced flavodoxin (R10859, EC 1.17.7.3). Catalysed by (E)-4-hydroxy-3-methylbut-2-enyl-diphosphate synthase: FTL_0875.
(7) 1-Hydroxy-2-methyl-2-butenyl 4-diphosphate => Isopentenyl diphosphate. 1-Hydroxy-2-methyl-2-butenyl 4-diphosphate + 2 Reduced ferredoxin + 2 H+ <=> Isopentenyl diphosphate + 2 Oxidized ferredoxin + H2O (R05884, EC 1.17.7.4). Catalysed by 4-hydroxy-3-methylbut-2-en-1-yl diphosphate reductase: FTL_0327.
(8) Isopentenyl diphosphate <=> Dimethylallyl diphosphate. Reaction R01123. No gene is listed for this step.

[C10-C20 isoprenoid biosynthesis, bacteria (module M00364, partly present)]
(1) Dimethylallyl diphosphate + Isopentenyl diphosphate => Geranyl diphosphate. Dimethylallyl diphosphate + Isopentenyl diphosphate <=> Diphosphate + Geranyl diphosphate (R01658, EC 2.5.1.1). Catalysed by farnesyl diphosphate synthase: FTL_0546.
(2) Geranyl diphosphate + Isopentenyl diphosphate => trans,trans-Farnesyl diphosphate. Geranyl diphosphate + Isopentenyl diphosphate <=> Diphosphate + trans,trans-Farnesyl diphosphate (R02003, EC 2.5.1.10). Catalysed by farnesyl diphosphate synthase: FTL_0546.
(3) trans,trans-Farnesyl diphosphate + Isopentenyl diphosphate => Geranylgeranyl diphosphate. Reaction R02061. No gene is listed for this step.

[Further reactions]
- 1-Hydroxy-2-methyl-2-butenyl 4-diphosphate => Dimethylallyl diphosphate. Dimethylallyl diphosphate + 2 Oxidized ferredoxin + H2O <=> 1-Hydroxy-2-methyl-2-butenyl 4-diphosphate + 2 Reduced ferredoxin + 2 H+ (R08210, EC 1.17.7.4). Catalysed by 4-hydroxy-3-methylbut-2-en-1-yl diphosphate reductase: FTL_0327.
- trans,trans-Farnesyl diphosphate => di-trans,poly-cis-Undecaprenyl diphosphate. trans,trans-Farnesyl diphosphate + 8 Isopentenyl diphosphate <=> di-trans,poly-cis-Undecaprenyl diphosphate + 8 Diphosphate (R06447, EC 2.5.1.31). Catalysed by undecaprenyl diphosphate synthase: FTL_0228.
- trans,trans-Farnesyl diphosphate => all-trans-Octaprenyl diphosphate. trans,trans-Farnesyl diphosphate + 5 Isopentenyl diphosphate <=> all-trans-Octaprenyl diphosphate + 5 Diphosphate (R09248, EC 2.5.1.90). Catalysed by octaprenyl-diphosphate synthase: FTL_1041.
